# Cardiolipin Biosynthesis CL(16:0/i-20:0/i-24:0/i-24:0) (SMP0283526)

Organism: Mus musculus
Category: Metabolite Pathway / Metabolic

## Summary
Cardiolipin (CL) is an important component of the inner mitochondrial membrane where it constitutes about 20% of the total lipid composition. It is essential for the optimal function of numerous enzymes that are involved in mitochondrial energy metabolism (Wikipedia). Cardiolipin biosynthesis occurs mainly in the mitochondria, but there also exists an alternative synthesis route for CDP-diacylglycerol that takes place in the endoplasmic reticulum. This second route may supplement this pathway. All membrane-localized enzymes are coloured dark green in the image. First, dihydroxyacetone phosphate (or glycerone phosphate) from glycolysis is used by the cytosolic enzyme glycerol-3-phosphate dehydrogenase [NAD(+)] to synthesize sn-glycerol 3-phosphate. Second, the mitochondrial outer membrane enzyme glycerol-3-phosphate acyltransferase esterifies an acyl-group to the sn-1 position of sn-glycerol 3-phosphate to form 1-acyl-sn-glycerol 3-phosphate (lysophosphatidic acid or LPA). Third, the enzyme 1-acyl-sn-glycerol-3-phosphate acyltransferase converts LPA into phosphatidic acid (PA or 1,2-diacyl-sn-glycerol 3-phosphate) by esterifying an acyl-group to the sn-2 position of the glycerol backbone. PA is then transferred to the inner mitochondrial membrane to continue cardiolipin synthesis. Fourth, magnesium-dependent phosphatidate cytidylyltransferase catalyzes the conversion of PA into CDP-diacylglycerol. Fifth, CDP-diacylglycerol--glycerol-3-phosphate 3-phosphatidyltransferase synthesizes phosphatidylglycerophosphate (PGP). Sixth, phosphatidylglycerophosphatase and protein-tyrosine phosphatase dephosphorylates PGP to form phosphatidylglycerol (PG). Last, cardiolipin synthase catalyzes the synthesis of cardiolipin by transferring a phosphatidyl group from a second CDP-diacylglycerol to PG. It requires a divalent metal cation cofactor.

## Proteins
Glycerol-3-phosphate dehydrogenase [NAD(+)], cytoplasmic (Gpd1, P13707); Glycerol-3-phosphate dehydrogenase [NAD(+)], cytoplasmic (Gpd1, Q5DTS5); 1-Acyl-sn-glycerol-3-phosphate acyltransferase epsilon (Agpat5, Q9D1E8); 1-acyl-sn-glycerol-3-phosphate acyltransferase epsilon (Agpat5, Q8CGN6); Phosphatidate cytidylyltransferase 2 (Cds2, Q99L43); Phosphatidate cytidylyltransferase 2 (Cds2, Q6NSU1); CDP-diacylglycerol--glycerol-3-phosphate 3-phosphatidyltransferase, mitochondrial (Pgs1, Q8BHF7); CDP-diacylglycerol--glycerol-3-phosphate 3-phosphatidyltransferase, mitochondrial (Pgs1, Q8R4R7); Phosphatidylglycerophosphatase and protein-tyrosine phosphatase 1 (Ptpmt1, Q66GT5); Phosphatidylglycerophosphatase and protein-tyrosine phosphatase 1 (Ptpmt1, Q9D622); Glycerol-3-phosphate acyltransferase; Cardiolipin synthase

## Genes in the diagram
Gpam, Crls1

## Metabolites
CDP-DG(i-24:0/i-24:0); Coenzyme A; Cytidine monophosphate; Cytidine triphosphate; Dihydroxyacetone phosphate; Glycerol 3-phosphate; Hydrogen Ion; Isoeicosanoyl-CoA; LysoPA(16:0/0:0); NAD; NADH; PG(16:0/16:0); Phosphate; Pyrophosphate; Water

## Reactions among these elements
1. Dihydroxyacetone phosphate + NADH => Glycerol 3-phosphate + NAD; catalysed by Glycerol-3-phosphate dehydrogenase [NAD(+)], cytoplasmic (Gpd1)

## References
PMID 3027100, PMID 3755721, PMID 3015943, PMID 1721057, PMID 16682971, PMID 16141072